556325.0 (lanl/friendlyNets): Starch and sucrose metabolism
Organism: Neomicrococcus aestuarii
7 reactions and 9 genes.
The model file names no subsystems; reactions are grouped by the subsystem or pathway that their identifiers have in BiGG, VMH, KEGG or MetaCyc, so a group may be only a fragment of its pathway.

reaction | equation | compartment | EC | gene rule | PMID
rxn00695_c0: ATP:alpha-D-glucose-1-phosphate adenylyltransferase | ATP + Glucose-1-phosphate => ADPglucose + PPi | cytosol | 2.7.7.27 | WP_198154377.1 or WP_071894187.1 | -
rxn02004_c0: Trehalose-6-phosphate phosphohydrolase | Trehalose 6-phosphate + H2O => Phosphate + TRHL | cytosol | 3.1.3.12 | WP_071894119.1 | -
rxn01134_c0: Maltose alpha-D-glucosylmutase | Maltose <=> TRHL | cytosol | 5.4.99.16 | WP_232317953.1 | -
rxn05746_c0: Maltodextrin glucosidase (maltotriose) | Amylotriose + H2O <=> D-Glucose + Maltose | cytosol | 2.4.1.8, 3.2.1.20 | WP_071894122.1 | -
rxn01132_c0: Maltose:phosphate 1-beta-D-glucosyltransferase | Phosphate + Maltose <=> beta-D-Glucose 1-phosphate + D-Glucose | cytosol | 2.4.1.8 | WP_071894135.1 | -
rxn00022_c0: maltose glucohydrolase | Maltose + H2O => 2 D-Glucose | cytosol | 3.2.1.20 | WP_071894122.1 or WP_071894353.1 | -
rxn00222_c0: cellobiose glucohydrolase | CELB + H2O => 2 D-Glucose | cytosol | 3.2.1.21, 3.2.1.74 | WP_071894592.1 or WP_157103207.1 | -

Genes: WP_071894122.1, WP_071894353.1, WP_232317953.1, WP_198154377.1, WP_071894187.1, WP_071894135.1, WP_071894119.1, WP_071894592.1, WP_157103207.1